AGORA2 Staphylococcus aureus M1061: Exchange/demand reaction
Organism: Staphylococcus aureus M1061
183 reactions and 113 genes.

1. Demand for ATP, Cytosolic
   ATP + H2O => ADP + H+ + phosphate  (cytosol)

2. DNA replication
   => DNA replication  (cytosol)
   Genes: WUW_RS13845 and WUW_RS08915 and unknown gene and WUW_RS14960 and WUW_RS14840 and WUW_RS16655 and (WUW_RS13175 or WUW_RS13170 or WUW_RS08495 or WUW_RS17495) and WUW_RS14405 and WUW_RS06795 and WUW_RS06800 and WUW_RS14510 and WUW_RS06780 and WUW_RS16660 and WUW_RS13840 and WUW_RS15490 and WUW_RS12995 and WUW_RS13100 and WUW_RS08960 and unknown gene and WUW_RS06775 and WUW_RS15400 and WUW_RS14515 and WUW_RS13320

3. Protein biosynthesis
   => Protein biosynthesis  (cytosol)
   Genes: WUW_RS09085 and WUW_RS12620 and WUW_RS13350 and WUW_RS12900 and WUW_RS16640 and WUW_RS04505 and WUW_RS04470 and WUW_RS11355 and WUW_RS04345 and WUW_RS15380 and WUW_RS11990 and WUW_RS15765 and WUW_RS13435 and WUW_RS06770 and WUW_RS15180 and unknown gene and WUW_RS15570 and WUW_RS15395 and WUW_RS15375 and WUW_RS09600 and WUW_RS09510 and WUW_RS16635 and WUW_RS06845 and WUW_RS14315 and WUW_RS04460 and WUW_RS15260 and WUW_RS13255 and (WUW_RS14785 or WUW_RS13750 or WUW_RS18150) and WUW_RS04450 and WUW_RS13270 and WUW_RS04420 and WUW_RS06815 and unknown gene and WUW_RS08490 and WUW_RS12615 and WUW_RS15305 and WUW_RS09900 and WUW_RS04480 and WUW_RS09595 and WUW_RS04495 and WUW_RS13050 and WUW_RS15175 and WUW_RS04435 and WUW_RS04465 and WUW_RS04415 and WUW_RS14955 and WUW_RS09565 and WUW_RS04340 and WUW_RS04390 and WUW_RS04410 and WUW_RS04445 and WUW_RS04425 and WUW_RS17610 and WUW_RS15120 and WUW_RS13010 and WUW_RS09520 and WUW_RS04485 and WUW_RS04455 and WUW_RS04510 and WUW_RS04490 and (WUW_RS09125 or WUW_RS0103285) and WUW_RS04385 and WUW_RS09570 and WUW_RS04430 and WUW_RS09560 and WUW_RS14905 and WUW_RS16630 and WUW_RS08990 and WUW_RS15250 and unknown gene and WUW_RS04380 and WUW_RS04370 and WUW_RS04500 and WUW_RS08500 and (WUW_RS13755 or WUW_RS04440) and WUW_RS04475 and WUW_RS15620

4. RNA transcription
   => RNA transcription  (cytosol)
   Genes: WUW_RS06870 and WUW_RS09585 and WUW_RS13400 and WUW_RS13095 and unknown gene and WUW_RS14835 and WUW_RS09580 and WUW_RS13265 and WUW_RS06875 and WUW_RS04375 and WUW_RS14330 and WUW_RS06765 and unknown gene

Boundary reactions, cytosol, leaves the system: 4-Hydroxy-benzyl alcohol; 5-deoxyribose; 5-Methylthio-D-ribose; S-Adenosyl-4-methylthio-2-oxobutanoate; Hydroquinone; Sodium; Biotin; 5-Deoxyadenosine; teichuronic acid (GlcA + GalNac, 45 repeating unit).

Boundary reactions, cytosol, both ways: 4,5-dihydroxy-2,3-pentanedione; Produced biomass; Peptidoglycan polymer (n-1 subunits); Sulfur.

Boundary reactions, extracellular space, both ways: 2-Oxobutanoate; 5-Aminosalicylic Acid (Mesalamine); 7-Aminoclonazepam; Acetate; N-Acetyl-5-Aminosalicylic Acid; Acetaldehyde; N-acetyl-D-glucosamine; N-Acetylisoniazid; N-acetylneuraminate; (R)-Acetoin; Adenine; Adenosine; Adenosylcobalamin; 2-Oxoglutarate; D-alanine; L-alanine; L-alanyl-L-aspartate; L-alanyl-L-glutamine; L-alanyl-L-glutamate; L-alanylglycine; L-alanyl-L-histidine; L-alanyl-L-leucine; L-alanyl-L-threonine; 7-Amino Nitrozepam; L-arabinose; Arbutin; L-arginine; Arsenobetaine; arsenite; arsenate; L-aspartate; Biotin; benzoate; Benzamide; calcium(2+); Cob(I)alamin; Cadmium; L-cysteinylglycine; Chloramphenicol; Choline; Choline sulfate; Citrate; Chloride; Carbon dioxide; Co2+; L-Carnitine; crotonobetaine; Cu2+; L-cysteine; Cytidine; Clonazepam; 2-deoxyadenosine; Deoxycytidine; Gemcitabine; 2,2-Difluorodeoxyuridine; Deoxyguanosine; Diacetyl; Deoxyinosine; 2-deoxy-D-ribose; Deoxyuridine; Ethanol; formaldehyde; Fe2+; Fe3+; Ferrichrome; Folate; Formate; D-Fructose; L-Fucose 1-phosphate; D-Glucose 6-phosphate; D-Galactose; galactitol; D-Glucosamine; gamma-butyrobetaine; D-glucose; D-gluconate; L-glutamine; L-glutamate; Glycine; Glycyl-L-asparagine; Glycyl-L-aspartate; glycine betaine; Glycerol; Glycerol 3-phosphate; Gly-Cys; Glycyl-L-glutamine; Glycyl-L-glutamate; Glycylleucine; Glycyl-L-methionine; Glycylphenylalanine; Glycylproline; Glycyl-L-tyrosine; proton; Water; Hydrogen sulfide; Hg2+; L-histidine; L-isoleucine; Inosine; Isoniazid; potassium; D-lactate; L-lactate; Lactose; L-leucine; L-lysine; L-malate; Maltose; Maltohexaose; maltotriose; D-Mannose; D-Mannose 6-phosphate; methanol; D-Methionine; L-methionine; L-methionyl-L-alanine; L-methionine-R-sulfoxide; L-Methionine Sulfoxide; magnesium; Mn2+; D-Mannitol; Menaquinone 7; Menaquinone 8; Sodium; Nicotinate; Nicotinamide; Nitrosochloramphenicol; Ammonium; nickel; Nitrite; Nitrate; Nitrazepam, Benzalin, Neozepam; O2; Ornithine; Lead; Protoheme; hydrogenphosphate; Pimelate; (R)-Pantothenate; Diphosphate; L-proline; Putrescine; R406; R788 (Fostamatinib); D-ribose; Riboflavin; Salicin; D-glucitol; D-serine; L-serine.

Boundary reactions, extracellular space, both ways: Siroheme; sulfate; Spermidine; Succinate; Sucrose; Thiamin; Thymidine; trimethylamine; Trimethylamine N-oxide; Trehalose; uracil; Urea; Uridine; L-valine; Xanthine; Zinc.